One subsystem of GCA_036503815.1 (dienerlab/2026_strain_course), a genome-scale metabolic model of an organism or community that the file does not name: 8 reactions and 6 genes.

reaction | equation | compartment | EC | gene rule | PMID
ATP:2-dehydro-3-deoxy-D-gluconate 6-phosphotransferase | ATP + 2-keto-3-deoxygluconate => H+ + ADP + 2-Keto-3-deoxy-6-phosphogluconate | cytosol | 2.7.1.178, 2.7.1.45 | AP027764_1_206 | -
2-dehydro-3-deoxy-D-gluconate-6-phosphate D-glyceraldehyde-3-phosphate-lyase | 2-Keto-3-deoxy-6-phosphogluconate <=> Pyruvate + Glyceraldehyde3-phosphate | cytosol | 4.1.2.55, 4.1.2.14 | AP027764_1_2028 | -
2-dehydro-3-deoxy-D-galactonate-6-phosphate D-glyceraldehyde-3-phosphate-lyase (pyruvate-forming) | 2-Dehydro-3-deoxy-D-galactonate 6-phosphate <=> Pyruvate + Glyceraldehyde3-phosphate | cytosol | 4.1.2.55, 4.1.2.14 | AP027764_1_2028 | -
D-4-Hydroxy-2-oxoglutarate glyoxylate-lyase | (2R)-2-hydroxy-4-oxopentanedioate <=> Pyruvate + Glyoxalate | cytosol | 4.1.2.55, 4.1.2.14 | AP027764_1_2028 | -
2-Dehydro-3-deoxy-D-gluconate:NAD+ 5-oxidoreductase | NAD + 2-keto-3-deoxygluconate <=> H+ + NADH + 2,5-Diketo-3-deoxy-D-gluconate | cytosol | 1.1.1.125 | AP027764_1_1013 or AP027764_1_3997 or AP027764_1_941 | -
5-Dehydro-4-deoxy-D-glucuronate ketol-isomerase | 5-Dehydro-4-deoxy-D-glucuronate <=> 2,5-Diketo-3-deoxy-D-gluconate | cytosol | 5.3.1.17 | AP027764_1_940 | -
4-deoxy-L-threo-5-hexulose uronate isomerase | 5-keto-4-deoxyuronate <=> 2,5-diketo-3-deoxygluconate | cytosol | 5.3.1.17 | AP027764_1_940 | -
ATP:2-dehydro-3-deoxy-D-gluconate 6-phosphotransferase | ATP + 2-keto-3-deoxygluconate => H+ + ADP + 2-Dehydro-3-deoxy-D-galactonate 6-phosphate | cytosol | 2.7.1.178, 2.7.1.45 | AP027764_1_206 | -

Subsystem: 4-deoxy-L-threo-hex-4-enopyranuronate degradation